lane121s003978_shovill (franciscozorrilla/soil_auxo): Fatty acid synthesis
Organism: an organism or community that the file does not name
4 reactions and 9 genes.
The model file names no subsystems; reactions are grouped by the subsystem or pathway that their identifiers have in BiGG, VMH, KEGG or MetaCyc, so a group may be only a fragment of its pathway.

1. Fatty acid biosynthesis (n-C14:1)
   Dodecanoyl-ACP (n-C12:0ACP) + 2 H+ + Malonyl-[acyl-carrier protein] + NADPH → Acyl carrier protein + CO2 + H2O + NADP+ + Cis-tetradec-7-enoyl-[acyl-carrier protein] (n-C14:1)  (cytosol)
   Genes: contig00018_96 or (contig00001_175 and contig00018_96)

2. B-ketoacyl synthetase (octadecanoate), EC 2.3.1.41
   Acetyl-CoA + 23 H+ + 8 Malonyl CoA + 16 NADPH → 8 CO2 + 9 CoA + 7 H2O + 16 NADP+ + Octadecanoate (n-C18:0)  (cytosol)
   Genes: (contig00001_483 and contig00001_484 and contig00003_309 and contig00022_34) or (contig00001_483 and contig00001_484 and contig00003_308 and contig00003_309 and contig00003_344 and contig00007_199)

3. B-ketoacyl synthetase (n-C18:1)
   Acetyl-CoA + 22 H+ + 8 Malonyl CoA + 15 NADPH → 8 CO2 + 9 CoA + 7 H2O + 15 NADP+ + Octadecenoate (n-C18:1)  (cytosol)
   Genes: (contig00001_483 and contig00001_484 and contig00003_309 and contig00022_34) or (contig00001_483 and contig00001_484 and contig00003_308 and contig00003_309 and contig00003_344 and contig00007_199)

4. B-ketoacyl synthetase (n-C16:1)
   Acetyl-CoA + 19 H+ + 7 Malonyl CoA + 13 NADPH → 7 CO2 + 8 CoA + 6 H2O + Hexadecenoate (n-C16:1) + 13 NADP+  (cytosol)
   Genes: (contig00001_483 and contig00001_484 and contig00003_309 and contig00022_34) or (contig00001_483 and contig00001_484 and contig00003_308 and contig00003_309 and contig00003_344 and contig00007_199)